De Novo Triacylglycerol Biosynthesis TG(18:1(11Z)/18:3(6Z,9Z,12Z)/20:3(8Z,11Z,14Z)) (SMP0074922, PW075938)

Organism: Bos taurus
Category: Metabolic

Description
A triglyceride (TG, triacylglycerol, TAG, or triacylglyceride) is an ester derived from glycerol and three fatty acids. Triglycerides are the main constituents of body fat in humans and other animals, as well as vegetable fat. They are also present in the blood to enable the bidirectional transference of adipose fat and blood glucose from the liver, and are a major component of human skin oils (Wikipedia). De novo biosynthesis of triglycerides is also known as the phosphatidic acid pathway, and it is mainly associated with the liver and adipose tissue. All membrane-localized enzymes are coloured dark green in the image. First, dihydroxyacetone phosphate (or glycerone phosphate) from glycolysis is used by the cytosolic enzyme glycerol-3-phosphate dehydrogenase [NAD(+)] to synthesize sn-glycerol 3-phosphate. Second, the mitochondrial outer membrane enzyme glycerol-3-phosphate acyltransferase esterifies an acyl-group to the sn-1 position of sn-glycerol 3-phosphate to form 1-acyl-sn-glycerol 3-phosphate (lysophosphatidic acid or LPA). The next three steps are localized to the endoplasmic reticulum membrane. The enzyme 1-acyl-sn-glycerol-3-phosphate acyltransferase converts LPA into phosphatidic acid (1,2-diacyl-sn-glycerol 3-phosphate) by esterifying an acyl-group to the sn-2 position of the glycerol backbone. Next, magnesium-dependent phosphatidate phosphatase catalyzes the conversion of phosphatidic acid into diacylglycerol. Last, the enzyme diacylglycerol O-acyltransferase synthesizes triacylglycerol from diacylglycerol and a fatty acyl-CoA.

Proteins
Glycerol-3-phosphate dehydrogenase [NAD(+)], cytoplasmic (GPD1, Q5EA88); Dihydroxyacetone phosphate acyltransferase (GNPAT, A4IF87); Lipin 1 (LPIN1, E1BPE8); Diacylglycerol O-acyltransferase 1 (DGAT1, Q8MK44); 1-acyl-sn-glycerol-3-phosphate acyltransferase alpha (AGPAT1, Q95JH2)

Metabolites
Coenzyme A; DG(18:1(11Z)/18:3(6Z,9Z,12Z)/0:0); Dihomo-gamma-Linolenoyl-CoA; Dihydroxyacetone phosphate; Glycerol 3-phosphate; Hydrogen Ion; LPA(18:1(11Z)/0:0); NAD; NADH; PA(18:1(11Z)/18:3(6Z,9Z,12Z)); Phosphate; TG(18:1(11Z)/18:3(6Z,9Z,12Z)/20:3(8Z,11Z,14Z)); Water; cis-Vaccenoyl-CoA; gamma-Linolenoyl-CoA

Steps
1. NADH + Dihydroxyacetone phosphate + Hydrogen Ion => NAD + Glycerol 3-phosphate; enzyme: Glycerol-3-phosphate dehydrogenase [NAD(+)], cytoplasmic (GPD1)
2. Glycerol 3-phosphate + cis-Vaccenoyl-CoA => Coenzyme A + LPA(18:1(11Z)/0:0); enzyme: Dihydroxyacetone phosphate acyltransferase (GNPAT)
3. Transport: LPA(18:1(11Z)/0:0) [Mitochondrial Outer Membrane] => LPA(18:1(11Z)/0:0) [Endoplasmic Reticulum Membrane]
4. gamma-Linolenoyl-CoA + LPA(18:1(11Z)/0:0) => Coenzyme A + PA(18:1(11Z)/18:3(6Z,9Z,12Z)); enzyme: 1-acyl-sn-glycerol-3-phosphate acyltransferase alpha (AGPAT1)
5. PA(18:1(11Z)/18:3(6Z,9Z,12Z)) + Water => DG(18:1(11Z)/18:3(6Z,9Z,12Z)/0:0) + Phosphate; enzyme: Lipin 1 (LPIN1)
6. DG(18:1(11Z)/18:3(6Z,9Z,12Z)/0:0) + Dihomo-gamma-Linolenoyl-CoA => Coenzyme A + TG(18:1(11Z)/18:3(6Z,9Z,12Z)/20:3(8Z,11Z,14Z)); enzyme: Diacylglycerol O-acyltransferase 1 (DGAT1)

Linked pathways
Glycolysis via Dihydroxyacetone phosphate